# Motor proteins - Pteropus vampyrus (Indian flying fox)
KEGG pathway pgig04814
Organism: Pteropus vampyrus (Indian flying fox) (Eukaryotes > Animals > Mammals > Chiroptera)
Derived from the reference map by orthology, which does not show that the pathway is active here.
Class: Cellular Processes > Cell motility

Genes
- DCTN1 (120594623): dynactin subunit 1 isoform X1 [K04648]
- ACTG1 (120599974): actin, cytoplasmic 2 [K05692]
- ACTB (120615525): actin, cytoplasmic 1 [K05692]
- MYL1 (120587424): myosin light chain 1\/3, skeletal muscle isoform isoform X1 [K05738]
- TNNC1 (120606327): troponin C, slow skeletal and cardiac muscles [K05865]
- 120587682: tubulin alpha-1B chain-like [K07374]
- 120587683: tubulin alpha-4A chain [K07374]
- 120606832: LOW QUALITY PROTEIN: tubulin alpha-3 chain-like [K07374]
- TUBA8 (120607368): tubulin alpha-8 chain [K07374]
- 120618200: tubulin alpha-1A chain [K07374]
- TUBA1C (120618201): tubulin alpha-1C chain [K07374]
- 120618203: tubulin alpha-1A chain-like [K07374]
- TUBB6 (120588919): tubulin beta-6 chain [K07375]
- 120589166: tubulin beta-3 chain [K07375]
- TUBB (120593379): tubulin beta chain [K07375]
- TUBB4B (120599744): tubulin beta-4B chain isoform X1 [K07375]
- TUBB1 (120603889): tubulin beta-1 chain [K07375]
- 120607707: tubulin beta-2A chain [K07375]
- 120607710: tubulin beta-2A chain-like [K07375]
- TUBB4A (120615448): LOW QUALITY PROTEIN: tubulin beta-4A chain [K07375]
- MYO3B (120597128): myosin-IIIb [K08834; EC 2.7.11.1]
- MYO3A (120614685): myosin-IIIa isoform X1 [K08834; EC 2.7.11.1]
- TPM3 (120592165): tropomyosin alpha-3 chain isoform X1 [K09290]
- TPM1 (120604554): tropomyosin alpha-1 chain isoform X1 [K09290]
- MYL2 (120616125): myosin regulatory light chain 2, ventricular\/cardiac muscle isoform [K10351]
- MYH10 (120589718): myosin-10 isoform X1 [K10352]
- MYH9 (120614871): myosin-9 isoform X1 [K10352]
- MYH14 (120615571): myosin-14 [K10352]
- MYH11 (120620431): myosin-11 isoform X1 [K10352]
- ACTA1 (120592645): actin, alpha skeletal muscle [K10354]
- MYO1B (120587479): unconventional myosin-Ib isoform X1 [K10356]
- MYO1G (120589575): unconventional myosin-Ig [K10356]
- MYO1F (120598594): unconventional myosin-If [K10356]
- MYO1H (120601917): unconventional myosin-Ih [K10356]
- MYO1E (120604575): unconventional myosin-Ie isoform X1 [K10356]
- MYO1A (120604937): unconventional myosin-Ia isoform X1 [K10356]
- MYO1D (120620912): unconventional myosin-Id isoform X1 [K10356]
- MYO1C (120621034): unconventional myosin-Ic isoform X1 [K10356]
- MYO5B (120585313): unconventional myosin-Vb isoform X1 [K10357]
- MYO5A (120623084): unconventional myosin-Va isoform X1 [K10357]
- MYO5C (120623086): unconventional myosin-Vc isoform X1 [K10357]
- MYO6 (120594980): unconventional myosin-VI isoform X1 [K10358]
- MYO7A (120590534): unconventional myosin-VIIa [K10359]
- MYO9A (120597889): unconventional myosin-IXa isoform X1 [K10360]
- MYO9B (120606508): unconventional myosin-IXb isoform X1 [K10360]
- MYO15A (120589860): LOW QUALITY PROTEIN: unconventional myosin-XV [K10361]
- MYO15B (120600254): myosin XVB [K10361]
- MYO18B (120601989): LOW QUALITY PROTEIN: unconventional myosin-XVIIIb [K10362]
- MYO18A (120620987): unconventional myosin-XVIIIa isoform X1 [K10362]
- CAPZA1 (120585034): F-actin-capping protein subunit alpha-1 [K10364]
- CAPZA2 (120601241): F-actin-capping protein subunit alpha-2 [K10364]
- CAPZA3 (120618392): F-actin-capping protein subunit alpha-3 [K10364]
- CAPZB (120596187): F-actin-capping protein subunit beta [K10365]
- TNNI1 (120619322): troponin I, slow skeletal muscle [K10371]
- TNNT1 (120598383): troponin T, slow skeletal muscle isoform X1 [K10372]
- TPM2 (120612866): tropomyosin beta chain isoform X1 [K10374]
- TPM4 (120606488): tropomyosin alpha-4 chain isoform X1 [K10375]
- TUBG2 (120611084): tubulin gamma-2 chain isoform X1 [K10389]
- 120611086: tubulin gamma-1 chain [K10389]
- TUBD1 (120620827): tubulin delta chain isoform X1 [K10390]
- TUBE1 (120608673): tubulin epsilon chain [K10391]
- KIF1B (120585831): kinesin-like protein KIF1B isoform X1 [K10392]
- KIF1A (120601222): kinesin-like protein KIF1A isoform X1 [K10392]
- KIF1C (120607880): LOW QUALITY PROTEIN: kinesin-like protein KIF1C [K10392]
- KIF2B (120588987): kinesin-like protein KIF2B [K10393]
- KIF2A (120608216): kinesin-like protein KIF2A isoform X1 [K10393]
- KIF24 (120612903): kinesin-like protein KIF24 isoform X1 [K10393]
- KIF2C (120619582): kinesin-like protein KIF2C [K10393]
- KIF3A (120616513): kinesin-like protein KIF3A isoform X1 [K10394]
- KIF4A (120585411): chromosome-associated kinesin KIF4A [K10395]
- KIF5B (120584120): kinesin-1 heavy chain isoform X1 [K10396; EC 5.6.1.3]
- KIF5C (120597184): kinesin heavy chain [K10396; EC 5.6.1.3]
- 120604954: kinesin heavy chain isoform X1 [K10396; EC 5.6.1.3]
- KIF9 (120582285): kinesin-like protein KIF9 isoform X1 [K10397]
- KIF6 (120597706): kinesin-like protein KIF6 isoform X1 [K10397]
- KIF11 (120609304): kinesin-like protein KIF11 [K10398]
- KIF12 (120605804): kinesin-like protein KIF12 isoform X1 [K10399]
- KIF15 (120582247): kinesin-like protein KIF15 [K10400]
- KIF18A (120605241): kinesin-like protein KIF18A [K10401]
- KIF20A (120581344): LOW QUALITY PROTEIN: kinesin-like protein KIF20A [K10402]
- KIF20B (120609332): kinesin-like protein KIF20B isoform X1 [K10402]
- KIF22 (120620100): kinesin-like protein KIF22 [K10403]
- KIF26A (120613978): kinesin-like protein KIF26A [K10404]
- KIF26B (120619096): LOW QUALITY PROTEIN: kinesin-like protein KIF26B [K10404]
- KIFC1 (120597642): kinesin-like protein KIFC1 isoform X1 [K10405; EC 5.6.1.4]
- KIFC2 (120588835): kinesin-like protein KIFC2 isoform X1 [K10406]
- KIFC3 (120617387): kinesin-like protein KIFC3 [K10406]
- KLC2 (120584814): kinesin light chain 2 isoform X1 [K10407]
- KLC4 (120596144): kinesin light chain 4 isoform X1 [K10407]
- KLC3 (120605294): kinesin light chain 3 isoform X1 [K10407]
- KLC1 (120613941): kinesin light chain 1 isoform X1 [K10407]
- DNAH3 (120584565): dynein heavy chain 3, axonemal [K10408]
- DNAH5 (120586258): dynein heavy chain 5, axonemal isoform X1 [K10408]
- DNAH7 (120587485): dynein heavy chain 7, axonemal [K10408]
- DNAH9 (120589746): dynein heavy chain 9, axonemal isoform X1 [K10408]
- DNAH6 (120594490): dynein heavy chain 6, axonemal [K10408]
- DNAH8 (120597548): dynein heavy chain 8, axonemal isoform X1 [K10408]
- DNAH12 (120599521): dynein heavy chain 12, axonemal [K10408]
- DNAH17 (120600224): dynein heavy chain 17, axonemal isoform X1 [K10408]
- DNAH11 (120602327): dynein heavy chain 11, axonemal isoform X1 [K10408]
- DNAH1 (120606331): dynein heavy chain 1, axonemal isoform X1 [K10408]
- DNAH10 (120616010): dynein heavy chain 10, axonemal [K10408]
- DNAH14 (120619309): dynein heavy chain 14, axonemal [K10408]
- DNAI1 (120612964): dynein intermediate chain 1, axonemal [K10409]
- DNALI1 (120593296): axonemal dynein light intermediate polypeptide 1 [K10410]
- DNAL1 (120619480): dynein light chain 1, axonemal isoform X1 [K10411]
- DNAL4 (120614805): dynein light chain 4, axonemal isoform X1 [K10412]
- DYNC1H1 (120619711): cytoplasmic dynein 1 heavy chain 1 [K10413]
- DYNC2H1 (120599664): cytoplasmic dynein 2 heavy chain 1 [K10414]
- DYNC1I2 (120597157): cytoplasmic dynein 1 intermediate chain 2 isoform X1 [K10415]
- DYNC1I1 (120615000): cytoplasmic dynein 1 intermediate chain 1 [K10415]
- DYNC1LI1 (120586793): cytoplasmic dynein 1 light intermediate chain 1 [K10416]
- DYNC1LI2 (120623031): cytoplasmic dynein 1 light intermediate chain 2 isoform X1 [K10416]
- DYNC2LI1 (120621709): cytoplasmic dynein 2 light intermediate chain 1 [K10417]
- DYNLL1 (120606791): dynein light chain 1, cytoplasmic [K10418]
- DYNLL2 (120620801): dynein light chain 2, cytoplasmic [K10418]
- DYNLRB1 (120603569): dynein light chain roadblock-type 1 isoform X1 [K10419]
- DYNLRB2 (120622989): dynein light chain roadblock-type 2 isoform X1 [K10419]
- DYNLT1 (120611431): dynein light chain Tctex-type 1 isoform X1 [K10420]
- DYNLT3 (120622460): dynein light chain Tctex-type 3 [K10420]
- DCTN2 (120604960): dynactin subunit 2 isoform X1 [K10424]
- DCTN3 (120612895): dynactin subunit 3 isoform X1 [K10425]
- DCTN4 (120581563): dynactin subunit 4 [K10426]
- DCTN5 (120584537): dynactin subunit 5 [K10427]
- DCTN6 (120589056): dynactin subunit 6 [K10428]
- 120600077: dynein intermediate chain 2, axonemal [K11143]
- CENPE (120591237): centromere-associated protein E isoform X1 [K11498]
- TNNC2 (120603732): troponin C, skeletal muscle isoform X1 [K12042]
- TNNI3 (120598385): troponin I, cardiac muscle [K12044]
- TNNT2 (120619321): troponin T, cardiac muscle [K12045]
- TNNT3 (120584606): troponin T, fast skeletal muscle [K12046]
- ACTA2 (120609348): actin, aortic smooth muscle [K12313]
- ACTC1 (120587219): actin, alpha cardiac muscle 1 [K12314]
- ACTG2 (120594456): actin, gamma-enteric smooth muscle [K12315]
- MYO10 (120586244): unconventional myosin-X isoform X1 [K12559]
- MYL3 (120581972): myosin light chain 3 isoform X1 [K12749]
- MYL4 (120589272): myosin light chain 4 [K12750]
- 120583610: myosin light chain 6B-like [K12751]
- 120604916: myosin light polypeptide 6 isoform X1 [K12751]
- MYL5 (120582942): myosin light chain 5 isoform X1 [K12753]
- MYL7 (120589595): myosin regulatory light chain 2, atrial isoform [K12754]
- MYL9 (120603622): myosin regulatory light polypeptide 9 [K12755]
- MYL10 (120591550): LOW QUALITY PROTEIN: myosin regulatory light chain 10 [K12756]
- 120588097: myosin regulatory light polypeptide 9 [K12757]
- 120588104: myosin regulatory light chain 12B [K12757]
- MYLPF (120620096): myosin regulatory light chain 2, skeletal muscle isoform [K12758]
- STARD9 (120622739): stAR-related lipid transfer protein 9 isoform X1 [K16491]
- HOOK3 (120595506): protein Hook homolog 3 isoform X1 [K16536]
- ACTR1A (120609151): alpha-centractin [K16575]
- ACTR1B (120610237): beta-centractin isoform X1 [K16575]
- ACTR10 (120603431): actin-related protein 10 isoform X1 [K16576]
- BICDL1 (120606779): BICD family-like cargo adapter 1 isoform X1 [K16756]
- BICDL2 (120620297): BICD family-like cargo adapter 2 [K16756]
- KIF23 (120604455): kinesin-like protein KIF23 isoform X1 [K17387]
- MYO16 (120605342): unconventional myosin-XVI isoform X1 [K17481]
- 120593452: myosin-7 isoform X1 [K17751]
- 120593478: myosin-6 [K17751]
- KIF13A (120605581): LOW QUALITY PROTEIN: kinesin-like protein KIF13A [K17914]
- KIF13B (120613245): kinesin-like protein KIF13B isoform X1 [K17914]
- KIF14 (120619240): kinesin-like protein KIF14 isoform X1 [K17915]
- KIF16B (120611886): kinesin-like protein KIF16B isoform X1 [K17916]
- KIF25 (120617945): kinesin-like protein KIF25 [K18627]
- KIF7 (120599389): kinesin-like protein KIF7 isoform X1 [K18806]
- KIF3B (120603536): kinesin-like protein KIF3B isoform X1 [K20196]
- KIF3C (120621880): kinesin-like protein KIF3C isoform X1 [K20197]
- KIF17 (120596083): LOW QUALITY PROTEIN: kinesin-like protein KIF17 [K20198]
- MYO7B (120593446): unconventional myosin-VIIb [K21868]
- KIF21A (120618276): kinesin-like protein KIF21A isoform X1 [K24185]
- KIF21B (120619253): kinesin-like protein KIF21B [K24185]
- KIF27 (120612952): kinesin-like protein KIF27 isoform X1 [K24186]
- MYH13 (120589734): myosin-13 [K24220]
- 120589736: myosin-3 [K24220]
- 120589737: myosin-4 [K24220]
- 120589738: myosin-2 [K24220]
- 120589739: myosin-1 [K24220]
- MYH8 (120589917): myosin-8 isoform X1 [K24220]
- MYH15 (120598160): myosin-15 [K24220]
- MYH7B (120603577): myosin-7B isoform X1 [K24220]
- DNAI3 (120583286): dynein intermediate chain 3, axonemal isoform X1 [K24722]
- DNAI4 (120583193): LOW QUALITY PROTEIN: dynein intermediate chain 4, axonemal [K24723]
- KIFAP3 (120617733): kinesin-associated protein 3 [K25388]
- DYNLT5 (120583192): dynein light chain Tctex-type 5 [K25421]
- MYO19 (120620852): unconventional myosin-XIX isoform X1 [K25838]
- KIF18B (120589240): kinesin-like protein KIF18B isoform X1 [K26156]
- KIF19 (120600084): kinesin-like protein KIF19 isoform X1 [K26157]
- 120616252: kinesin-like protein KIF19 isoform X1 [K26157]
